155615.5 (emmamglass/PATHGENN), a genome-scale metabolic model of Fusobacterium nucleatum: subsystems with one or two reactions
The model file names no subsystems; reactions are grouped by the subsystem or pathway that their identifiers have in BiGG, VMH, KEGG or MetaCyc, so a group may be only a fragment of its pathway.
Gene identifiers with a prefix, such as bae:BATR1942_20230, appear to be sequence matches in KEGG and can belong to other species.

Penicillin and cephalosporin biosynthesis
1. Cephalosporin-C acetylhdrolase (rxn02196_c), EC 3.1.1.41
   Cephalosporin C + H2O <=> Deacetylcephalosporin C + Acetate + H+  (cytosol)
   Genes: bae:BATR1942_20230

Fatty acid elongation
1. Acetyl-Coa C-Acyltransferase, Putative / 3-Ketoacyl-Coa Thiolase, Putative (rxn19980_c), EC 2.3.1.16, 2.3.1.9
   Butyryl-CoA + Acetyl-CoA <=> 3-Oxohexanoyl-CoA + CoA  (cytosol)
   Genes: fnt:HMPREF0405_01215

molybdenum cofactor biosynthesis
1. Adenylyl-Molybdopterin:Molybdate Molybdate Transferase (Amp-Forming) (rxn16583_c), EC 2.10.1.1
   Molybdate + 5'-O-{[({[(5aR,8R,9aR)-2-amino-4-oxo-6-sulfanyl-7-sulfido-3,5,5a,8,9a,10-hexahydro-4H-pyrano[3,2-g]pteridin-8-yl]methoxy}phosphinato)oxy]phosphinato}adenosine + H+ <=> Mo-molybdopterin + AMP + H2O  (cytosol)
   Genes: aai:AARI_04680 or iva:Isova_2221

glycerol degradation V
1. Phosphoenolpyruvate:glycerone phosphotransferase (rxn00745_c), EC 2.7.1.121
   Phosphoenolpyruvate + Glycerone => Glycerone-phosphate + Pyruvate  (cytosol)
   Genes: aja:AJAP_06325 or serm:CLM71_17180 or fnc:HMPREF0946_01584 or fnt:HMPREF0405_01389 or fus:HMPREF0409_01364 or cug:C1N91_08300

Aminoacyl-tRNA biosynthesis
1. Glu-Trna(Gln):L-Glutamine Amido-Ligase(Adp-Forming) (rxn10534_c), EC 6.3.5.7
   Glu-tRNA(Gln) + H2O + ATP + L-Glutamine <=> Gln-tRNA(Gln) + ADP + Phosphate + L-Glutamate + H+  (cytosol)
   Genes: fnt:HMPREF0405_01016 or fnc:HMPREF0946_00238 or fus:HMPREF0409_00826
2. Asp-tRNA(Asn):L-glutamine amido-ligase (ADP-forming) (rxn11595_c), EC 6.3.5.6
   Asn-tRNA(Asn) + ADP + Phosphate + L-Glutamate + 2 H+ <=> Asp-tRNA(Asn) + H2O + ATP + L-Glutamine  (cytosol)
   Genes: fnt:HMPREF0405_01016 or fnc:HMPREF0946_00238 or fus:HMPREF0409_00826

Styrene degradation
1. Acrylamidase (rxn38278_c), EC 3.5.1.4
   Acrylamide + H2O => Acrylate + NH3  (cytosol)
   Genes: lagg:B0E33_10030 or vei:Veis_0353
2. rxn03799 (rxn03799_c), EC 2.8.3.12
   Acetyl-CoA + Acrylate <=> Acetate + Acrylyl-CoA  (cytosol)
   Genes: fnc:HMPREF0946_01481 or fnc:HMPREF0946_01482

acetyl-CoA fermentation to butanoate II
1. (S)-3-Hydroxybutanoyl-CoA:NADP+ oxidoreductase (rxn03861_c), EC 1.1.1.157, 1.1.1.36
   3-Hydroxybutanoyl-CoA + NADP <=> NADPH + H+ + Acetoacetyl-CoA  (cytosol)
   Genes: fnc:HMPREF0946_00481

C5-Branched dibasic acid metabolism
1. L-threo-3-Methylaspartate carboxy-aminomethylmutase (rxn00195_c), EC 5.4.99.1
   L-threo-3-Methylaspartate <=> L-Glutamate  (cytosol)
   Genes: fnc:HMPREF0946_01603 or fnc:HMPREF0946_01601

N-Glycan biosynthesis
1. GDPmannose:dolichyl-phosphate O-beta-D-mannosyltransferase (rxn05918_c), EC 2.4.1.83
   GDP-mannose + Dolichyl phosphate + H+ <=> Dolichyl phosphate D-mannose + GDP  (cytosol)
   Genes: fnu:FN1094 or mif:Metin_0396

Toluene degradation
1. 4-Methylmuconolactone lyase (decyclizing) (rxn03612_c), EC 5.5.1.1, 5.5.1.7
   4-Methylmuconolactone => H+ + 3-Methyl-cis,cis-muconate  (cytosol)
   Genes: rer:RER_54220
2. muconate cycloisomerase (rxn16091_c), EC 5.5.1.1
   3-Methyl-cis,cis-muconate + H+ <=> 3-Methylmuconolactone  (cytosol)
   Genes: rer:RER_54220

Fluorobenzoate degradation
1. 4-fluoromuconolactone lyase (decyclizing) (rxn07904_c), EC 5.5.1.1
   4-Fluoromuconolactone => 3-Fluoro-cis,cis-muconate + H+  (cytosol)
   Genes: rer:RER_54220

superpathway of seleno-compound metabolism
1. O3-Acetyl-L-serine acetate-lyase (adding hydrogen sulfide) (rxn35480_c), EC 2.5.1.47
   Selenide + O-Acetyl-L-serine <=> Selenocysteine + Acetate  (cytosol)
   Genes: fnc:HMPREF0946_00515 or fnt:HMPREF0405_00551

Biosynthesis of unsaturated fatty acids
1. rxn07573 (rxn07573_c), EC 1.1.1.-
   3-Oxostearoyl-CoA + NADPH + H+ <=> 3-Hydroxystearoyl-CoA + NADP  (cytosol)
   Genes: asac:ATHSA_1478 or fnc:HMPREF0946_00047 or dwd:DSCW_59070

citrate lyase activation
1. Atp:3'-Dephospho-Coa 5-Triphosphoribosyltransferase (rxn09320_c), EC 2.4.2.52, 2.7.8.25
   Dephospho-CoA + ATP <=> 2'-(5''-triphosphoribosyl)-3'-dephospho-CoA + Adenine  (cytosol)
   Genes: fnt:HMPREF0405_01916 or cso:CLS_26930 or auh:AWM75_07060

Ascorbate and aldarate metabolism
1. rxn07486 (rxn07486_c), EC 2.7.1.69
   L-Ascorbate + Protein N-pros-phosphohistidine <=> L-Ascorbate 6-phosphate + Protein histidine  (cytosol)
   Genes: eav:EH197_03245
2. D-Glucuronolactone:NAD+ oxidoreductase (rxn02122_c), EC 1.2.1.3
   Glucurone + 2 H2O + NAD <=> D-Glucarate + NADH + 3 H+  (cytosol)
   Genes: fnt:HMPREF0405_01251

Limonene and pinene degradation
1. Perillyl-alcohol:NAD+ oxidoreductase (rxn02772_c), EC 1.1.1.144
   Perillyl alcohol + NAD <=> Perillaldehyde + NADH + H+  (cytosol)
   Genes: ag:AAC25032
2. Aldehyde:NAD+ oxidoreductase (rxn04234_c), EC 1.2.1.3
   H2O + NAD + Perillaldehyde <=> Perillic acid + NADH + 2 H+  (cytosol)
   Genes: fnt:HMPREF0405_01251

Tetracycline biosynthesis
1. rxn07132 (rxn07132_c), EC 1.1.1.-
   18-Carbamoyl-3,5,7,9,11,13,15,17-octaoxo-octadecanoyl-[acp] + NADH + H+ <=> 18-Carbamoyl-9-hydroxy-3,5,7,11,13,15,17-octaoxo-octadecanoyl-[acp] + NAD  (cytosol)
   Genes: apib:G8C43_05870

D-Alanine metabolism
1. ALAR (rxn38030_c), EC 5.1.1.1
   L-Alanine <=> D-Alanine  (cytosol)
   Genes: fnc:HMPREF0946_01979 or fnc:HMPREF0946_00045
2. ALAALAr (rxn38070_c), EC 6.3.2.4
   2 D-Alanine + ATP => ADP + Phosphate + H+ + Ala-Ala  (cytosol)
   Genes: fnt:HMPREF0405_00269

Pentose and glucuronate interconversions
1. 2,5-dioxopentanoate:NADP+ 5-oxidoreductase (rxn00196_c), EC 1.2.1.26, 1.2.1.3
   2,5-Dioxopentanoate + H2O + NADP <=> NADPH + 2-Oxoglutarate + 2 H+  (cytosol)
   Genes: fnt:HMPREF0405_01251
2. GALU (rxn38117_c), EC 2.7.7.9
   UTP + Glucose-1-phosphate <=> PPi + UDP-glucose  (cytosol)
   Genes: fnt:HMPREF0405_00514

Kdo transfer to lipid IVA III (Chlamydia)
1. Cmp-3-Deoxy-D-Manno-Oct-2-Ulosonate:(Kdo)2-Lipid Iva 3-Deoxy-D-Manno-Oct-2-Ulosonate Transferase [(2->8) Glycosidic Bond-Forming] (rxn16607_c), EC 2.4.99.14
   CMP-KDO + kdo2-lipid iva <=> Kdo3-lipid IVA + CMP + H+  (cytosol)
   Genes: aar:Acear_2170 or hor:Hore_18890 or hhl:Halha_2401 or aace:A0U92_05830

Biosynthesis of ansamycins
1. 1-deoxy-1-imino-D-erythrose 4-phosphate synthase (rxn38499_c), EC 2.2.1.1
   Aminofructose 6-phosphate + ribose-5-phosphate <=> Iminoerythrose 4-phosphate + Sedoheptulose7-phosphate  (cytosol)
   Genes: fnc:HMPREF0946_01022 or fnt:HMPREF0405_00325

Carbon fixation in photosynthetic organisms
1. Transketolase, Putative (rxn31366_c), EC 2.2.1.1
   D-fructose-6-phosphate + Glyceraldehyde3-phosphate <=> D-Xylulose5-phosphate + D-Erythrose4-phosphate  (cytosol)
   Genes: fnc:HMPREF0946_01022 or fnt:HMPREF0405_00325
2. Sedoheptulose 1,7-Bisphosphate D-Glyceraldehyde-3-Phosphate-Lyase (rxn31868_c), EC 4.1.2.-, 4.1.2.13
   Glycerone-phosphate + D-Erythrose4-phosphate <=> Sedoheptulose 1,7-bisphosphate  (cytosol)
   Genes: fus:HMPREF0409_01181

Phenylpropanoid biosynthesis
1. S-Adenosyl-L-Methionine:Caffeoyl-Coa 3-O-Methyltransferase (rxn33703_c), EC 2.1.1.104
   5-Hydroxyferuloyl-CoA + S-Adenosyl-L-methionine <=> Sinapoyl-CoA + S-Adenosyl-homocysteine + H+  (cytosol)
   Genes: fnu:FN0314

Caprolactam degradation
1. N-cyclohexylformamide hydro-lyase (rxn04023_c), EC 4.2.1.103
   N-Cyclohexylformamide + H+ <=> Cyclohexyl isocyanide + H2O  (cytosol)
   Genes: bsau:DWV08_03920 or pow:IJ21_33770

superpathway of (Kdo)2-lipid A biosynthesis
1. D-Arabinose-5-Phosphate Aldose-Ketose-Isomerase (rxn32044_c), EC 5.3.1.13
   D-Ribulose5-phosphate <=> D-Arabinose5-phosphate  (cytosol)
   Genes: fnc:HMPREF0946_00368

Phosphonate and phosphinate metabolism
1. (2-Aminoethyl)phosphonate:pyruvate aminotransferase (rxn02900_c), EC 2.6.1.37
   Ciliatine + Pyruvate <=> Phosphonoacetaldehyde + L-Alanine  (cytosol)
   Genes: nwr:E3U44_16835 or tum:CBW65_12685

Butirosin and neomycin biosynthesis
1. FMNH2:NAD+ oxidoreductase (rxn03974_c), EC 1.5.1.-, 1.5.1.29, 1.5.1.39
   NAD + FMNH2 <=> NADH + FMN + H+  (cytosol)
   Genes: dho:Dia5BBH33_16730 or mpi:Mpet_2012
2. FMN reductase (rxn13939_c), EC 1.5.1.-, 1.5.1.29, 1.5.1.38
   NADPH + FMN + H+ <=> NADP + FMNH2  (cytosol)
   Genes: dho:Dia5BBH33_16730 or spoa:EQM13_06380 or mpi:Mpet_2012

Polyketide sugar unit biosynthesis
1. Dtdp-3-Amino-3,4,6-Trideoxy-D-Glucose:2-Oxoglutarate Aminotransferase (rxn04288_c), EC 2.6.1.-
   dTDP-3-oxo-4,6-dideoxy-D-glucose + L-Glutamate <=> dTDP-3-amino-3,4,6-trideoxy-D-glucose + 2-Oxoglutarate  (cytosol)
   Genes: sen:SACE_0734

Inositol phosphate metabolism
1. D-Chiro-Inositol:Nad+ Oxidoreductase (rxn16798_c), EC 1.1.1.18, 1.1.1.369
   (+)-chiro-inositol + NAD <=> (2R,3R,4S,5S,6R)-2,3,4,5,6-pentahydroxycyclohexanone + NADH + H+  (cytosol)
   Genes: arf:AR1Y2_0317

Sphingolipid metabolism
1. UDPglucose:N-acylsphingosine D-glucosyltransferase (rxn01088_c), EC 2.4.1.80
   Ceramide + UDP-glucose <=> Glucocerebroside + UDP  (cytosol)
   Genes: fnt:HMPREF0405_01387
2. Sulfatide sulfohydrolase (rxn06798_c), EC 3.1.6.1, 3.1.6.8
   Sulfatide + H2O <=> Cerebroside + Sulfate + H+  (cytosol)
   Genes: vir:X953_15095

Tyrosine metabolism
1. L-Tyrosine Phenol-Lyase (Deaminating; Pyruvate-Forming) (rxn00521_c), EC 4.1.99.2
   H2O + L-Tyrosine => Phenol + NH3 + Pyruvate  (cytosol)
   Genes: fnc:HMPREF0946_02086
2. Gentisate:oxygen 1,2-oxidoreductase (decyclizing) (rxn01919_c), EC 1.13.11.4
   Gentisate + O2 => Maleylpyruvate + H+  (cytosol)
   Genes: psin:CAK95_15960

Steroid degradation
1. Cholesterol:Nad+ 3-Oxidoreductase (rxn16758_c), EC 1.1.1.145, 5.3.3.1
   Cholesterol + NAD <=> Cholestenone + NADH + H+  (cytosol)
   Genes: kbs:EPA93_33540

Cyanoamino acid metabolism
1. (5-Glutamyl)-peptide:amino-acid 5-glutamyltransferase (rxn02791_c), EC 2.3.2.2
   L-3-Cyanoalanine + L-Glutamate <=> gamma-Glutamyl-beta-cyanoalanine + H2O  (cytosol)
   Genes: fnc:HMPREF0946_00541

Steroid hormone biosynthesis
1. Estrone 3-sulfate sulfohydrolase (rxn02798_c), EC 3.1.6.1, 3.1.6.2
   Estrone 3-sulfate + H2O => Estrone + Sulfate + H+  (cytosol)
   Genes: vir:X953_15095

nitrate reduction I (denitrification)
1. Trans-Rxn0-239.Cp (rxn09004_c)
   Nitrite [extracellular] + Nitrate [extracellular] <=> Nitrate [cytosol] + Nitrite [cytosol]

pyoverdine I biosynthesis
1. rxn42091_c
   L-2,4-Diaminobutyrate + 2 N5-formyl-N5-hydroxy-L-ornithine + 11 ATP + L-Glutamate + L-Lysine + L-Arginine + 2 L-Serine + L-Tyrosine + 2 L-Threonine <=> ferribactin + H2O + 11 PPi + 11 AMP + 22 H+  (cytosol)
2. RXN-11126 (rxn21417_c)
   2 N5-formyl-N5-hydroxy-L-ornithine + L-Glutamate + L-Lysine + L-Arginine + 2 L-Serine + L-Tyrosine + 2 L-Threonine + L-2,4-Diaminobutyrate <=> ferribactin + 12 H2O  (cytosol)

superpathway of branched chain amino acid biosynthesis
1. rxn45899_c
   L-Threonine <=> H2O + 2-Aminobut-2-enoate  (cytosol)

nitrite-dependent anaerobic methane oxidation
1. R09996 (rxn16842_c)
   2 NO <=> O2 + N2  (cytosol)

L-lysine fermentation to acetate and butanoate
1. R125-RXN (rxn20665_c), EC 2.3.1.247
   Acetyl-CoA + (S)-5-Amino-3-oxohexanoate <=> 3-Aminobutanoyl-CoA + Acetoacetate  (cytosol)

pyrimidine deoxyribonucleosides salvage
1. Ara-C Kinase (rxn36681_c), EC 2.7.1.74
   CTP + Deoxycytidine <=> H+ + CDP + dCMP  (cytosol)

nitrogen fixation II (flavodoxin)
1. Reduced Flavodoxin:Dinitrogen Oxidoreductase (Atp-Hydrolysing) (rxn20288_c), EC 1.19.6.1
   6 Reduced-flavodoxins + H2O + ATP + 7 H+ + N2 <=> 6 Oxidized-flavodoxins + ADP + Phosphate + 2 NH3  (cytosol)

nitrate reduction II (assimilatory)
1. Ferredoxin-Nitrite Reductase (rxn27852_c), EC 1.7.7.1
   6 Oxidized-ferredoxins + 2 H2O + NH3 <=> 6 Reduced-ferredoxins + 7 H+ + Nitrite  (cytosol)

iron reduction and absorption
1. RXN-9458.ce (rxn25583_c)
   2 Fe2+ [extracellular] <=> 2 Fe2+ [cytosol]

nitrate reduction V (assimilatory)
1. Nitrite reductase (NAD(P)H) (rxn26394_c), EC 1.7.1.4
   3 NADH-P-OR-NOP + 4 H+ + Nitrite <=> 3 NAD(P)+ + 2 H2O + NH3  (cytosol)

pyrimidine deoxyribonucleotides de novo biosynthesis II
1. RXN0-723 (rxn26471_c)
   CTP + 2 H+ + Reduced-flavodoxins <=> dCTP + H2O + Oxidized-flavodoxins  (cytosol)

1,3-propanediol biosynthesis (engineered)
1. D-glucose transport in via proton symport (rxn05573_c)
   D-Glucose [extracellular] + H+ [extracellular] <=> D-Glucose [cytosol] + H+ [cytosol]

hydrogen production I
1. bifurcating [FeFe] hydrogenase (rxn22535_c), EC 1.12.1.4
   NAD + 2 H2 + 2 Oxidized-ferredoxins <=> NADH + 3 H+ + 2 Reduced-ferredoxins  (cytosol)